One subsystem of 742767.3 (emmamglass/ProbioticsAndWomensHealth), a genome-scale metabolic model of Dysgonomonas mossii DSM 22836: 16 reactions and 34 genes.
The model file names no subsystems; reactions are grouped by the subsystem or pathway that their identifiers have in BiGG, VMH, KEGG or MetaCyc, so a group may be only a fragment of its pathway.
Identifiers like dys:G7050_11585 are KEGG genes, often of other species, which seem to stand in for this genome's matching genes.

- Chitobiose + H2O <=> 2 N-Acetyl-beta-D-glucosamine in the cytosol. chitobiose N-acetylglucosaminohydrolase (EC 3.2.1.52), encoded by dys:G7050_11585 or ecog:FIV45_17100 or dys:G7050_16550 or gdj:Gdia_1396 or bxy:BXY_42670 or pbt:ING2E5B_1739 or scn:Solca_2762 or hhd:HBHAL_2473 or aaxa:NCTC10138_00181 or pth:PTH_2281 or mrub:DEO27_011505 or fls:GLV81_17580 or fbe:FF125_09250.
- N-Acetyl-beta-D-glucosamine <=> N-Acetyl-D-mannosamine in the cytosol. N-acetyl-D-glucosamine 2-epimerase (EC 5.1.3.8), encoded by boa:Bovatus_00309.
- UDP-N-acetylglucosamine => UDP-2-acetamido-2,6-dideoxy-beta-L-arabino-4-hexulose + H2O in the cytosol. Udp-N-Acetylglucosamine Hydro-Lyase (Inverting; Udp-2-Acetamido-2,6-Dideoxy-Beta-L-Arabino-Hexos-4-Ulose-Forming) (EC 4.2.1.115), encoded by dal:Dalk_0626 or gah:GAH_01467 or bfb:VU15_07835.
- 2-acetamido-3-O-[(1R)-1-carboxylatoethyl]-2-deoxy-6-O-phosphonato-beta-D-glucopyranose + H2O <=> D-Lactate + N-Acetyl-D-glucosamine 6-phosphate in the cytosol. N-Acetylmuramate 6-Phosphate Hydro-Lyase (N-Acetyl-D-Glucosamine 6-Phosphate Forming) (EC 4.2.1.126), encoded by dys:G7050_14095.
- GLUM + ATP <=> ADP + H+ + D-Glucosamine phosphate in the cytosol. Atp:D-Glucosamine 6-Phosphotransferase (EC 2.7.1.1, 2.7.1.8), encoded by rud:TH61_04440 or pdi:BDI_1250 or pgn:PGN_1197.
- D-Glucosamine phosphate + H2O <=> 6-O-phosphonato-beta-D-fructofuranose + NH3 in the cytosol. D-Glucosamine-6-Phosphate Aminohydrolase (Ketol Isomerizing) (EC 3.5.99.6), encoded by dys:G7050_05615 or pdi:BDI_3568.
- Acetyl-CoA + D-Glucosamine phosphate => CoA + H+ + N-Acetyl-D-glucosamine 6-phosphate in the cytosol. Glucosamine-Phosphate N-Acetyltransferase (EC 2.3.1.4), encoded by nct:NMSP_1133 or nmr:Nmar_0540.
- UDP-N-acetylglucosamine <=> UDP-N-acetyl-D-mannosamine in the cytosol. UDP-N-acetyl-D-glucosamine 2-epimerase (EC 5.1.3.14), encoded by ptn:PTRA_a0508.
- NADP + UDP-MurNAc <=> UDP-N-acetylglucosamine enolpyruvate + NADPH + H+ in the cytosol. UDP-N-acetylmuramate:NADP+ oxidoreductase (EC 1.1.1.158, 1.3.1.98), encoded by dys:G7050_16215.
- UDP-MurNAc + NAD <=> NADH + H+ + UDP-N-acetylglucosamine enolpyruvate in the cytosol. UDP-N-acetylmuramate:NADP+ oxidoreductase (EC 1.1.1.158, 1.3.1.98), encoded by dys:G7050_16215.
- UDP-N-acetylglucosamine <=> UDP-N-acetyl-D-galactosamine in the cytosol. UDP-N-acetyl-D-glucosamine 4-epimerase (EC 5.1.3.2, 5.1.3.7), encoded by dys:G7050_17670.
- H2O + 2 NAD + UDP-N-acetyl-D-galactosamine <=> UDP-N-acetyl-D-galactosaminuronic acid + 2 NADH + 3 H+ in the cytosol. rxn04703 (EC 1.1.1.-), encoded by dys:G7050_17665.
- UDP-N-acetylglucosamine + Phosphoenolpyruvate => UDP-N-acetylglucosamine enolpyruvate + Phosphate in the cytosol. Phosphoenolpyruvate:Udp-N-Acetyl-D-Glucosamine 1-Carboxyvinyl-Transferase (EC 2.5.1.7), encoded by dys:G7050_16220.
- UDP-L-Ara4FN + H+ + Undecaprenylphosphate <=> Undecaprenyl phosphate alpha-L-Ara4FN + UDP in the cytosol. Udp-4-Deoxy-4-Formamido-L-Arabinose:Undecaprenyl-Phosphate 4-Deoxy-4-Formamido-L-Arabinosyltransferase (EC 2.4.2.-, 2.7.8.30), encoded by dbr:Deba_2097 or fek:C1H87_21040 or mhg:MHY_03960.
- 5-acetamido-3,5-dideoxy-D-glycero-beta-D-galacto-non-2-ulopyranosonate + CTP => CMP-N-acetylneuraminate + PPi + H+ in the cytosol. CTP:N-acetylneuraminate cytidylyltransferase (EC 2.7.7.43), encoded by bhl:Bache_2154.
- NeuNGc + CTP => CMP-NeuNGc + PPi + H+ in the cytosol. Ctp:N-Glycoloylneuraminate Cytidylyltransferase (EC 2.7.7.43), encoded by bhl:Bache_2154.

Subsystem: Amino sugar and nucleotide sugar metabolism